Alanine and aspartate metabolism in Salmonella enterica subsp enterica serovar Agona str 72 A 52
Subsystem of AGORA2 Salmonella enterica subsp enterica serovar Agona str 72 A 52, a genome-scale metabolic model of Salmonella enterica subsp enterica serovar Agona str 72 A 52, version 2.01. It holds 12 reactions and 18 genes.

1. Alanine Racemase (ALAR), EC 5.1.1.1
   L-alanine ⇌ D-alanine  (cytosol)
   Genes: 1265674.3.48.peg or 1265674.3.794.peg

2. D-alanine--D-alanine ligase (EC 6.3.2.4) (ALAALA)
   2 D-alanine + ATP → ADP + D-Alanyl-D-alanine + H+ + phosphate  (cytosol)

3. D-Amino acid dehydrogenase (DAAD), EC 1.4.99.1
   D-alanine + FAD + H2O → FADH2 + Ammonium + Pyruvate  (cytosol)
   Genes: SA72_RS07035 or WP_001266935.1

4. N-Acetyl-L-Aspartate Amidohydrolase (NACASPAH), EC 3.5.1.15
   N-acetyl-L-aspartate(2-) + H2O → Acetate + L-aspartate  (cytosol)
   Genes: SA72_RS26960

5. Argininosuccinate Synthase (ARGSS), EC 6.3.4.5
   L-aspartate + ATP + L-citrulline → AMP + N(omega)-(L-Arginino)succinate + H+ + Diphosphate  (cytosol)
   Genes: 1265674.3.884_23.peg

6. Argininosuccinate Lyase (ARGSL), EC 4.3.2.1
   N(omega)-(L-Arginino)succinate ⇌ L-arginine + Fumarate  (cytosol)
   Genes: 1265674.3.2370_25.peg or 1265674.3.3124_26.peg

7. Asparagine Synthase (Glutamine-Hydrolysing) (ASNS1), EC 6.3.5.4
   L-aspartate + ATP + L-glutamine + H2O → AMP + L-asparagine + L-glutamate + H+ + Diphosphate  (cytosol)
   Genes: 1265674.3.4325_11.peg

8. L Aspartate ammonia ligase ADP forming (ASPNH4L)
   L-aspartate + ATP + Ammonium ⇌ ADP + L-asparagine + H+ + phosphate  (cytosol)
   Genes: SA72_RS08865 or WP_000442833.1

9. L-Asparagine Amidohydrolase / Cyanoamino Acid Metabolism / Nitrogen Metabolism Ec:3.5.1.1 Ec:3.5.1.38 (r0127)
   L-asparagine + H2O → L-aspartate + Ammonium  (cytosol)
   Genes: 1265674.3.3844_15.peg or 1265674.3.428_15.peg or 1265674.3.4484_16.peg

10. asparagine synthetase (ASNS2), EC 6.3.1.1
   L-aspartate + ATP + Ammonium → AMP + L-asparagine + H+ + Diphosphate  (cytosol)
   Genes: 1265674.3.1242.peg

11. L-aspartase (ASPT), EC 4.3.1.1
   L-aspartate → Fumarate + Ammonium  (cytosol)
   Genes: SA72_RS16085 or WP_000069440.1

12. Aspartate Transaminase (ASPTA), EC 2.6.1.1
   2-Oxoglutarate + L-aspartate ⇌ L-glutamate + Oxaloacetate  (cytosol)
   Genes: 1265674.3.2316.peg